Pathway: Nonribosomal peptide structures - Massilia sp. YMA4
KEGG pathway masy01054
Organism: Massilia sp. YMA4 (Prokaryotes > Bacteria > Betaproteobacteria > Massilia)
Derived from the reference map by orthology, which does not show that the pathway is active here.
Class: Metabolism > Metabolism of terpenoids and polyketides

## Genes
  DPH57_26750: aspartate/glutamate racemase [K01779; EC 5.1.1.13]
